tmpcompute (MatheusAmorim7/PhysiCellHepatocito): Glycolysis / Gluconeogenesis
Organism: an organism or community that the file does not name
7 reactions.
The model file names no subsystems; reactions are grouped by the subsystem or pathway that their identifiers have in BiGG, VMH, KEGG or MetaCyc, so a group may be only a fragment of its pathway.

reaction | equation | compartment | EC | gene rule | PMID
r0122 | GTP(c) + Pyruvate(c) ⇌ GDP(c) + PEP(c) | cyto | - | - | -
r0153 | Pyruvate(c) + CTP(c) ⇌ CDP(c) + PEP(c) | cyto | - | - | -
r0165 | UTP(c) + Pyruvate(c) ⇌ UDP(c) + PEP(c) | cyto | - | - | -
r0413 | dGTP(c) + Pyruvate(c) ⇌ PEP(c) + dGDP(c) | cyto | - | - | -
r0354: Glycolysis / Glyconeogenesis EC:2.7.1.1 | Glucose(c) + ITP(c) ⇌ Glucose-6P(c) + IDP(c) | cyto | 2.7.1.1 | - | -
r0355: Glycolysis / Glyconeogenesis EC:2.7.1.1 | Glucose(c) + dATP(c) ⇌ Glucose-6P(c) + dADP(c) | cyto | 2.7.1.1, 2.7.1.2 | - | -
r0392 | Glyceraldehyde(c) + NAD+(c) + H2O(c) ⇌ Glycerate(c) + NADH(c) | cyto | - | - | -